One subsystem of 1163739.3 (emmamglass/PATHGENN), a genome-scale metabolic model of Helicobacter pylori Shi417: 7 reactions and 7 genes.
The model file names no subsystems; reactions are grouped by the subsystem or pathway that their identifiers have in BiGG, VMH, KEGG or MetaCyc, so a group may be only a fragment of its pathway.
The model names genes by KEGG entries, such as hhr:HPSH417_00540. These are probably homologs, not this organism's own genes.

reaction | equation | compartment | EC | gene rule | PMID
L-Fuculose-1-Phosphate Lactaldehyde-Lyase | L-Fuculose1-phosphate ⇌ Glycerone-phosphate + L-Lactaldehyde | cytosol | 4.1.2.17 | hhr:HPSH417_00540 | -
D-Fructose 1-phosphate D-glyceraldehyde-3-phosphate-lyase | D-fructose-1-phosphate ⇌ D-Glyceraldehyde + Glycerone-phosphate | cytosol | 4.1.2.13 | hhq:HPSH169_00855 | -
Mannose-1-Phosphate Guanylyltransferase | D-Mannose1-phosphate + GTP → GDP-mannose + PPi | cytosol | 2.7.7.13 | hhr:HPSH417_00190 | -
GDP-D-mannose 4,6-dehydratase | GDP-mannose → GDP-4-dehydro-D-rhamnose + H2O | cytosol | 4.2.1.47 | hhr:HPSH417_00195 | -
GDP-L-fucose synthase | NADPH + H+ + GDP-4-dehydro-D-rhamnose ⇌ GDP-L-fucose + NADP | cytosol | 1.1.1.271 | hhr:HPSH417_00200 | -
D-Mannose 6-phosphate 1,6-phosphomutase | D-Mannose1-phosphate ⇌ D-mannose-6-phosphate | cytosol | 5.4.2.8 | hhr:HPSH417_06265 | -
D-Allose-6-Phosphate Aldose-Ketose-Isomerase | D-Allose 6-phosphate ⇌ Allulose 6-phosphate | cytosol | 5.3.1.- | hhr:HPSH417_02755 | -

Subsystem: Fructose and mannose metabolism